AGORA2 Enterococcus faecium 1231408: Vitamin B12 metabolism
Organism: Enterococcus faecium 1231408
8 reactions and 2 genes.

1. adenosylcobinamide amidohydrolase (ADCOBASr), EC 3.5.1.90
   adenosyl-cobyric acid + 1-Aminopropan-2-ol <-> Adenosyl cobinamide + H2O  (cytosol)
   Genes: WP_002308521.1
   MetaNetX MNXR81558

2. Adenosyl cobinamide kinase (ADOCBIK), EC 2.7.1.156
   Adenosyl cobinamide + ATP -> Adenosyl cobinamide phosphate + ADP + H+  (cytosol)
   Genes: EFUG_RS15275
   MetaNetX MNXR81559

3. Adenosyl cobinamide phosphate guanyltransferase (ACBIPGT), EC 2.7.1.156
   Adenosyl cobinamide phosphate + GTP + H+ -> Adenosine-GDP-cobinamide + Diphosphate  (cytosol)
   MetaNetX MNXR356

4. Adenosylcobalamin 5-phosphate synthase (ADOCBLS), EC 3.1.3.73
   Adenosine-GDP-cobinamide + N1-(alpha-D-ribosyl)-5,6-dimethylbenzimidazole -> Adenosylcobalamin + GMP + H+  (cytosol)
   MetaNetX MNXR81563

5. Adenosyl cobinamide kinase (GTP) (ADOCBIK2), EC 2.7.1.156
   Adenosyl cobinamide + GTP -> Adenosyl cobinamide phosphate + GDP + H+  (cytosol)
   Genes: EFUG_RS15275
   MetaNetX MNXR85460

6. Cobinamide adenyltransferase (CBIAT), EC 2.5.1.17
   ATP + Cobinamide + H+ <-> Adenosyl cobinamide + triphosphate(5-)  (cytosol)
   MetaNetX MNXR81868

7. Oxygen Independent coproporphyrinogen-III oxidase (CPPPGO2), EC 1.3.99.22
   2 S-Adenosyl-L-methionine + Coproporphyrinogen III -> 2 CO2 + 2 5-Deoxyadenosine + 2 L-methionine + Protoporphyrinogen IX  (cytosol)
   MetaNetX MNXR1273

8. alpha-ribazole 5-phosphate phosphatase (RZ5PP), EC 3.1.3.-
   N1-(5-Phospho-alpha-D-ribosyl)-5,6-dimethylbenzimidazole + H2O -> phosphate + N1-(alpha-D-ribosyl)-5,6-dimethylbenzimidazole  (cytosol)
   MetaNetX MNXR4671